One subsystem of Path2Models BMID000000141590, a genome-scale metabolic model of Bacillus anthracis str. 'Ames Ancestor': 4 reactions and 6 genes.
The model assigns no subsystems; reactions are grouped by the KEGG pathway of their KEGG reaction, so a group may be only a fragment of its pathway. Arrows are two-way because the pipeline did not curate directions.

1. D-alanine:D-alanine ligase (ADP-forming), EC 6.3.2.4
   H(+) + D-alanyl-D-alanine + ADP + phosphate <-> 2 D-alanine zwitterion + ATP  (intracellular)
   Genes: ddlB [GBAA_2610]

2. D-Alanine:2-oxoglutarate aminotransferase, EC 2.6.1.21
   pyruvate + D-glutamate <-> D-alanine zwitterion + 2-oxoglutarate  (intracellular)
   Genes: dat [GBAA_2256] or GBAA_RS26665 [GBAA_5472]

3. alanine racemase, EC 5.1.1.1
   D-alanine zwitterion <-> L-alanine zwitterion  (intracellular)
   Genes: alr [GBAA_0252] or alr [GBAA_2079]

4. D-Alanine:poly(ribitol phosphate) ligase (AMP-forming), EC 6.1.1.13
   H(+) + diphosphate(3-) + AMP + O-D-alanyl-poly(ribitol phosphate) <-> D-alanine zwitterion + poly(ribitol phosphate) + ATP  (intracellular)
   Genes: dltC [GBAA_1387] or dltA [GBAA_1389]

Subsystem: D-Alanine metabolism